AGORA 1.03 Bacteroides pyogenes DSM20611: Lysine metabolism
Organism: Bacteroides pyogenes DSM20611
8 reactions and 5 genes.

1. L,L-diaminopimelate aminotransferase
   LL-2,6-Diaminoheptanedioate + 2-Oxoglutarate <=> L-glutamate(1-) + H2O + H+ + 2,3,4,5-Tetrahydrodipicolinate  (cytosol)

2. Lysine biosynthesis AAA pathway 2/AcetylCoA to Lysine
   N2-Acetyl-L-aminoadipyl-delta-phosphate + NADPH => N2-Acetyl-L-aminoadipate semialdehyde + NADP+ + phosphate  (cytosol)
   Genes: g.207059.CDS.2273

3. diaminopimelate epimerase, EC 5.1.1.7
   LL-2,6-Diaminoheptanedioate <=> meso-2,6-Diaminoheptanedioate  (cytosol)

4. diaminopimelate decarboxylase, EC 4.1.1.20
   meso-2,6-Diaminoheptanedioate + H+ => CO2 + L-lysinium(1+)  (cytosol)
   Genes: g.207059.CDS.2212

5. Lysine 2,3-aminomutase (EC 5.4.3.2)
   L-lysinium(1+) <=> (3S)-3,6-Diaminohexanoate  (cytosol)
   Genes: g.207059.CDS.30

6. dihydrodipicolinate synthase
   L-Aspartate 4-semialdehyde + pyruvate => 2,3-Dihydrodipicolinate + 2 H2O + H+  (cytosol)
   Genes: g.207059.CDS.2531

7. dihydrodipicolinate reductase (NADPH), EC 1.3.1.26
   2,3-Dihydrodipicolinate + H+ + NADPH => NADP+ + 2,3,4,5-Tetrahydrodipicolinate  (cytosol)
   Genes: g.207059.CDS.2581

8. L-2-Amino-6-oxopimelate conversion to 2,3,4,5-Tetrahydrodipicolinate (spontaneous)
   L-2-Amino-6-oxopimelate => H2O + H+ + 2,3,4,5-Tetrahydrodipicolinate  (cytosol)
   Genes: unknown gene

Genes: g.207059.CDS.2273, g.207059.CDS.2212, g.207059.CDS.2581, g.207059.CDS.2531, g.207059.CDS.30